One subsystem of SRR9222212.asm1 (Gibbons-Lab/2021_microbiome_course_data), a genome-scale metabolic model of an organism or community that the file does not name: 33 reactions and 23 genes.
The model file names no subsystems; reactions are grouped by the subsystem or pathway that their identifiers have in BiGG, VMH, KEGG or MetaCyc, so a group may be only a fragment of its pathway.

reaction | equation | compartment | EC | gene rule | PMID
D-alanine-D-alanine ligase (reversible) | 2 D-Alanine + ATP ⇌ ADP + D-Alanyl-D-alanine + H+ + Phosphate | cytosol | 6.3.2.4 | k141_173_57 | -
UDP-N-acetylmuramoyl-L-alanyl-D-glutamyl-meso-2,6-diaminopimeloyl-D-alanyl-D-alanine synthetase | D-Alanyl-D-alanine + ATP + UDP-N-acetylmuramoyl-L-alanyl-D-gamma-glutamyl-meso-2,6-diaminopimelate → ADP + H+ + Phosphate + UDP-N-acetylmuramoyl-L-alanyl-D-glutamyl-meso-2,6-diaminopimeloyl-D-alanyl-D-alanine | cytosol | 6.3.2.10 | k141_175_6 | -
Phospho-N-acetylmuramoyl-pentapeptide-transferase (meso-2,6-diaminopimelate) | Undecaprenyl phosphate + UDP-N-acetylmuramoyl-L-alanyl-D-glutamyl-meso-2,6-diaminopimeloyl-D-alanyl-D-alanine → Undecaprenyl-diphospho-N-acetylmuramoyl-L-alanyl-D-glutamyl-meso-2,6-diaminopimeloyl-D-alanyl-D-alanine + UMP | cytosol | 2.7.8.13 | k141_175_5 | -
UDP-N-acetylglucosamine-N-acetylmuramyl-(pentapeptide)pyrophosphoryl-undecaprenol N-acetylglucosamine transferase | UDP-N-acetyl-D-glucosamine + Undecaprenyl-diphospho-N-acetylmuramoyl-L-alanyl-D-glutamyl-meso-2,6-diaminopimeloyl-D-alanyl-D-alanine → H+ + Undecaprenyl-diphospho-N-acetylmuramoyl-(N-acetylglucosamine)-L-ala-D-glu-meso-2,6-diaminopimeloyl-D-ala-D-ala + UDP | cytosol | 2.4.1.227 | k141_175_3 | -
Fatty-acid-CoA thioesterase (decanoate) | Decanoyl-CoA (n-C10:0CoA) + H2O → CoA + Decanoate (n-C10:0) + H+ | cytosol | 3.1.2.2 | - | -
Fatty-acid-CoA thioesterase (hexadecanoate) | H2O + Palmitoyl-CoA (n-C16:0CoA) → CoA + H+ + Hexadecanoate (n-C16:0) | cytosol | 3.1.2.2, 3.1.2.22 | - | -
Fatty-acid-CoA thioesterase (octadecenoate) | H2O + Octadecenoyl-CoA (n-C18:1CoA) → CoA + H+ + Octadecenoate (n-C18:1) | cytosol | - | - | -
Fatty-acid-CoA ligase (tetradecenoate transport via vectoral Co-A coupling) | ATP [cytosol] + CoA [cytosol] + H+ [periplasm] + Tetradecenoate (n-C14:1) [periplasm] → AMP [cytosol] + H+ [cytosol] + Diphosphate [cytosol] + Tetradecenoyl-CoA (n-C14:1CoA) [cytosol] | several | - | - | -
Fatty-acid-CoA thioesterase (tetradecenoate) | H2O + Tetradecenoyl-CoA (n-C14:1CoA) → CoA + H+ + Tetradecenoate (n-C14:1) | cytosol | - | - | -
Acyl-[acyl-carrier-protein] synthetase  (n-C14:1) | Acyl carrier protein + ATP + Tetradecenoate (n-C14:1) → AMP + Diphosphate + Cis-tetradec-7-enoyl-[acyl-carrier protein] (n-C14:1) | cytosol | 6.2.1.20 | k141_149_13 | -
Fatty-acid-CoA ligase (hexadecenoate transport via vectoral Co-A coupling) | ATP [cytosol] + CoA [cytosol] + H+ [periplasm] + Hexadecenoate (n-C16:1) [periplasm] → AMP [cytosol] + H+ [cytosol] + Hexadecenoyl-CoA (n-C16:1CoA) [cytosol] + Diphosphate [cytosol] | several | - | - | -
Fatty-acid-CoA thioesterase (hexadecenoate) | H2O + Hexadecenoyl-CoA (n-C16:1CoA) → CoA + H+ + Hexadecenoate (n-C16:1) | cytosol | - | - | -
Acyl-[acyl-carrier-protein] synthetase  (n-C16:1) | Acyl carrier protein + ATP + Hexadecenoate (n-C16:1) → AMP + Cis-hexadec-9-enoyl-[acyl-carrier protein] (n-C16:1) + Diphosphate | cytosol | - | k141_149_13 | -
Fatty-acid-CoA ligase (octadecanoate transport via vectoral Co-A coupling) | ATP [cytosol] + CoA [cytosol] + H+ [periplasm] + Octadecanoate (n-C18:0) [periplasm] → AMP [cytosol] + H+ [cytosol] + Diphosphate [cytosol] + Stearoyl-CoA (n-C18:0CoA) [cytosol] | several | - | - | -
Glucosamine-1-phosphate N-acetyltransferase | Acetyl-CoA + D-Glucosamine 1-phosphate → N-Acetyl-D-glucosamine 1-phosphate + CoA + H+ | cytosol | 2.3.1.157, 2.3.1.4 | k141_253_9 or k141_254_11 | -
UDP-N-acetylglucosamine diphosphorylase | N-Acetyl-D-glucosamine 1-phosphate + H+ + UTP → Diphosphate + UDP-N-acetyl-D-glucosamine | cytosol | 2.7.7.23 | k141_253_9 or k141_254_11 | -
UDP-N-acetylglucosamine 1-carboxyvinyltransferase | Phosphoenolpyruvate + UDP-N-acetyl-D-glucosamine → Phosphate + UDP-N-acetyl-3-O-(1-carboxyvinyl)-D-glucosamine | cytosol | 2.5.1.7 | k141_11_5 | -
UDP-N-acetylenolpyruvoylglucosamine reductase | H+ + NADPH + UDP-N-acetyl-3-O-(1-carboxyvinyl)-D-glucosamine → NADP+ + UDP-N-acetylmuramate | cytosol | 1.3.1.98 | k141_55_129 | -
UDP-N-acetylmuramoyl-L-alanine synthetase | L-Alanine + ATP + UDP-N-acetylmuramate → ADP + H+ + Phosphate + UDP-N-acetylmuramoyl-L-alanine | cytosol | 6.3.2.8 | k141_78_1 | -
UDP-N-acetylmuramoyl-L-alanyl-D-glutamate synthetase | ATP + D-Glutamate + UDP-N-acetylmuramoyl-L-alanine → ADP + H+ + Phosphate + UDP-N-acetylmuramoyl-L-alanyl-D-glutamate | cytosol | 6.3.2.9 | k141_42_4 | -
UDP-N-acetylmuramoyl-L-alanyl-D-glutamyl-meso-2,6-diaminopimelate synthetase | Meso-2,6-Diaminoheptanedioate + ATP + UDP-N-acetylmuramoyl-L-alanyl-D-glutamate → ADP + H+ + Phosphate + UDP-N-acetylmuramoyl-L-alanyl-D-gamma-glutamyl-meso-2,6-diaminopimelate | cytosol | 6.3.2.13 | k141_175_7 or k141_249_11 | -
UTP-glucose-1-phosphate uridylyltransferase (irreversible) | D-Glucose 1-phosphate + H+ + UTP → Diphosphate + UDPglucose | cytosol | 2.7.7.64, 2.7.7.9 | k141_149_17 or k141_42_69 | -
Glutamine-fructose-6-phosphate transaminase | D-Fructose 6-phosphate + L-Glutamine → D-Glucosamine 6-phosphate + L-Glutamate | cytosol | 2.6.1.16 | k141_93_8 | -
Phosphoglucosamine mutase | D-Glucosamine 1-phosphate ⇌ D-Glucosamine 6-phosphate | cytosol | 5.4.2.10 | k141_149_25 or k141_76_21 | -
Glutamate racemase | D-Glutamate ⇌ L-Glutamate | cytosol | 5.1.1.3 | k141_173_58 or k141_50_15 | -
Mannose-1-phosphate guanylyltransferase (GDP) | GDP + H+ + D-Mannose 1-phosphate → GDP-D-mannose + Phosphate | cytosol | 2.7.7.22 | k141_118_19 | -
GDP-mannose mannosyl hydrolase | GDP-D-mannose + H2O → GDP + H+ + D-Mannose | cytosol | - | - | -
Myo-inositol 1-phosphatase | H2O + 1D-myo-Inositol 1-phosphate → Myo-Inositol + Phosphate | cytosol | 3.1.3.25 | k141_188_25 | -
Undecaprenyl-diphosphatase | H2O + Undecaprenyl diphosphate → H+ + Phosphate + Undecaprenyl phosphate | cytosol | - | k141_244_14 | -
Undecaprenyl-diphosphatase (periplasm) | H2O + Undecaprenyl diphosphate → H+ + Phosphate + Undecaprenyl phosphate | extracellular space | - | k141_244_14 | -
Acyl-[acyl-carrier-protein] synthetase  (n-C12:0) | Acyl carrier protein + ATP + Dodecanoate (n-C12:0) → AMP + Dodecanoyl-ACP (n-C12:0ACP) + Diphosphate | cytosol | 6.2.1. | k141_149_13 | -
Acyl-[acyl-carrier-protein] synthetase  (n-C8:0) | Acyl carrier protein + ATP + Octanoate (n-C8:0) → AMP + Octanoyl-ACP (n-C8:0ACP) + Diphosphate | cytosol | 6.2.1. | k141_149_13 | -
Fatty-acyl-ACP hydrolase | H2O + Octanoyl-ACP (n-C8:0ACP) → Acyl carrier protein + H+ + Octanoate (n-C8:0) | cytosol | 3.1.2.21 | - | -

Genes: k141_149_13, k141_173_57, k141_253_9, k141_254_11, k141_149_17, k141_42_69, k141_93_8, k141_173_58, k141_50_15, k141_118_19, k141_188_25, k141_175_5, k141_149_25, k141_76_21, k141_175_7, k141_249_11, k141_11_5, k141_175_3, k141_42_4, k141_78_1, k141_55_129, k141_244_14, k141_175_6

Subsystem: Cell Envelope Biosynthesis